Cell wall biosynthesis in Prevotella stercorea DSM 18206
Subsystem of AGORA 1.03 Prevotella stercorea DSM 18206, a genome-scale metabolic model of Prevotella stercorea DSM 18206. It holds 15 reactions and 15 genes.

1. glucosamine-1-phosphate N-acetyltransferase (G1PACT), EC 2.3.1.157, 2.3.1.4
   Acetyl-CoA + D-Glucosamine 1-phosphate → N-Acetyl-D-glucosamine 1-phosphate + CoA + H+  (cytosol)

2. phosphoglucosamine mutase (PGAMT), EC 5.4.2.10
   D-Glucosamine 1-phosphate ⇌ D-Glucosamine 6-phosphate  (cytosol)
   Genes: g.23116.CDS.528

3. DTDP-4-Dehydrorhamnose 3, 5-Epimerase (TDPDRE), EC 5.1.3.13
   dTDP-4-dehydro-6-deoxy-alpha-D-glucose(2-) → dTDP-4-dehydro-6-deoxy-L-mannose(2-)  (cytosol)
   Genes: g.23116.CDS.961 or g.23116.CDS.1249

4. UDP-N-acetylenolpyruvoylglucosamine reductase (UAPGR), EC 1.3.1.98
   H+ + NADPH + UDP-N-acetyl-3-O-(1-carboxyvinyl)-D-glucosamine → NADP+ + UDP-N-acetylmuramate  (cytosol)
   Genes: g.23116.CDS.363

5. UDP-N-acetylmuramoyl-L-alanine synthetase (UAMAS), EC 6.3.2.8
   L-alanine + ATP + UDP-N-acetylmuramate → ADP + H+ + phosphate + UDP-N-acetylmuramoyl-L-alanine  (cytosol)
   Genes: g.23116.CDS.2365

6. UDP-N-acetylmuramoyl-L-alanyl-D-glutamate synthetase (UAMAGS), EC 6.3.2.9
   ATP + D-Glutamate + UDP-N-acetylmuramoyl-L-alanine → ADP + H+ + phosphate + UDP-N-acetylmuramoyl-L-alanyl-D-glutamate  (cytosol)
   Genes: g.23116.CDS.1542

7. UDP-N-acetylmuramoyl-L-alanyl-D-glutamyl-meso-2,6-diaminopimelate synthetase (UAAGDS), EC 6.3.2.13
   meso-2,6-Diaminoheptanedioate + ATP + UDP-N-acetylmuramoyl-L-alanyl-D-glutamate → ADP + H+ + phosphate + UDP-N-acetylmuramoyl-L-alanyl-D-gamma-glutamyl-meso-2,6-diaminopimelate  (cytosol)
   Genes: g.23116.CDS.1570

8. UDP-N-acetylmuramoyl-L-alanyl-D-glutamyl-meso-2,6-diaminopimeloyl-D-alanyl-D-alanine synthetase (UGMDDS), EC 6.3.2.10
   D-Alanyl-D-alanine + ATP + UDP-N-acetylmuramoyl-L-alanyl-D-gamma-glutamyl-meso-2,6-diaminopimelate → ADP + H+ + phosphate + UDP-N-acetylmuramoyl-L-alanyl-D-glutamyl-meso-2,6-diaminopimeloyl-D-alanyl-D-alanine  (cytosol)
   Genes: g.23116.CDS.2276 or g.23116.CDS.2391

9. phospho-N-acetylmuramoyl-pentapeptide-transferase (meso-2,6-diaminopimelate) (PAPPT3), EC 2.7.8.13
   Undecaprenyl phosphate + UDP-N-acetylmuramoyl-L-alanyl-D-glutamyl-meso-2,6-diaminopimeloyl-D-alanyl-D-alanine → Undecaprenyl-diphospho-N-acetylmuramoyl-L-alanyl-D-glutamyl-meso-2,6-diaminopimeloyl-D-alanyl-D-alanine + UMP  (cytosol)
   Genes: g.23116.CDS.1428

10. UDP-N-acetylglucosamine-N-acetylmuramyl-(pentapeptide)pyrophosphoryl-undecaprenol N-acetylglucosamine transferase (UAGPT3), EC 2.4.1.227
   UDP-N-acetyl-alpha-D-glucosamine(2-) + Undecaprenyl-diphospho-N-acetylmuramoyl-L-alanyl-D-glutamyl-meso-2,6-diaminopimeloyl-D-alanyl-D-alanine → H+ + Undecaprenyl-diphospho-N-acetylmuramoyl-(N-acetylglucosamine)-L-ala-D-glu-meso-2,6-diaminopimeloyl-D-ala-D-ala + UDP  (cytosol)
   Genes: g.23116.CDS.2221

11. Peptidoglycan subunit synthesis (PEPGLY)
   Peptidoglycan polymer (n-1 subunits) + H+ + Undecaprenyl-diphospho-N-acetylmuramoyl-(N-acetylglucosamine)-L-ala-D-glu-meso-2,6-diaminopimeloyl-D-ala-D-ala → Peptidoglycan polymer (n subunits) + CO2 + Undecaprenyl diphosphate  (cytosol)
   Genes: g.23116.CDS.1086

12. undecaprenyl-diphosphatase (UDCPDP)
   H2O + Undecaprenyl diphosphate → H+ + phosphate + Undecaprenyl phosphate  (cytosol)
   Genes: g.23116.CDS.1130

13. phospho-N-acetylmuramoyl-pentapeptide-transferase (gamma-glutamate) (PAPPT2), EC 2.7.8.13
   UDP-N-acetylmuramoyl-L-alanyl-gamma-D-glutamyl-L-lysyl-D-alanyl-D-alanine + Undecaprenyl phosphate → Undecaprenyl-diphospho-N-acetylmuramoyl-L-alanyl-gamma-D-glutamyl-L-lysyl-D-alanyl-D-alanine + UMP  (cytosol)
   Genes: g.23116.CDS.1428

14. UDP-N-acetylglucosamine-N-acetylmuramyl-(pentapeptide)pyrophosphoryl-undecaprenol N-acetylglucosamine transferase (UAGPT2), EC 2.4.1.227
   Undecaprenyl-diphospho-N-acetylmuramoyl-L-alanyl-gamma-D-glutamyl-L-lysyl-D-alanyl-D-alanine + UDP-N-acetyl-alpha-D-glucosamine(2-) → H+ + Undecaprenyl-diphospho-N-acetylmuramoyl-(N-acetylglucosamine)-L-alanyl-gamma-D-glutamyl-L-lysyl-D-alanyl-D-alanine + UDP  (cytosol)
   Genes: g.23116.CDS.2221

15. URFGTT, EC 2.1.1.163, 2.1.1.201
   2-Octaprenyl-6-methoxy-1,4-benzoquinone + S-Adenosyl-L-methionine → 2-Octaprenyl-3-methyl-6-methoxy-1,4-benzoquinone + S-Adenosyl-L-homocysteine + H+  (cytosol)
   Genes: g.23116.CDS.693 or g.23116.CDS.1647